# Metabolic pathways - Nocardioides sp. WV_118_6 (part 3 of 4)
KEGG pathway nocw01100
Organism: Nocardioides sp. WV_118_6 (Prokaryotes > Bacteria > Actinomycetota > Nocardioides)
Projected from a reference pathway through KEGG orthologs, so not all of it need apply to this organism.
Only part of this genome's gene assignments is listed here.

Further reactions:
* Ultra-long-chain mono-unsaturated trans-2-enoyl-[acyl-carrier protein] <=> Ultra-long-chain mono-unsaturated acyl-[acyl-carrier protein]. Ultra-long-chain mono-unsaturated acyl-[acyl-carrier protein] + NAD+ <=> Ultra-long-chain mono-unsaturated trans-2-enoyl-[acyl-carrier protein] + NADH + H+ (R13269, EC 1.3.1.118). Catalysed by meromycolic acid enoyl-[acyl-carrier protein] reductase: fabI.
* Ultra-long-chain di-unsaturated trans-2-enoyl-[acyl-carrier protein] <=> Ultra-long-chain di-unsaturated acyl-[acyl-carrier protein]. Ultra-long-chain di-unsaturated acyl-[acyl-carrier protein] + NAD+ <=> Ultra-long-chain di-unsaturated trans-2-enoyl-[acyl-carrier protein] + NADH + H+ (R13273, EC 1.3.1.118). Catalysed by meromycolic acid enoyl-[acyl-carrier protein] reductase: fabI.
* 2-Hydroxymuconate semialdehyde <=> 2-Hydroxymuconate. 2-Hydroxymuconate semialdehyde + NAD+ + H2O <=> 2-Hydroxymuconate + NADH + H+ (R02762, EC 1.2.1.85). Catalysed by aminomuconate-semialdehyde/2-hydroxymuconate-6-semialdehyde dehydrogenase: ABFU82_00900.
* 2-Hydroxy-2,4-pentadienoate <=> 4-Hydroxy-2-oxopentanoate. 2-Hydroxy-2,4-pentadienoate + H2O <=> 4-Hydroxy-2-oxopentanoate (R02601, EC 4.2.1.80). Catalysed by 2-keto-4-pentenoate hydratase: ABFU82_16685.
* 4-Hydroxy-2-oxopentanoate <=> Pyruvate + Acetaldehyde. Acetaldehyde + Pyruvate <=> 4-Hydroxy-2-oxopentanoate (R00750, EC 4.1.3.39). Catalysed by 4-hydroxy 2-oxovalerate aldolase: dmpG (ABFU82_07560), dmpG (ABFU82_16675).
* 2-Hydroxy-5-methyl-cis,cis-muconic semialdehyde <=> 2-Hydroxy-5-methyl-cis,cis-muconate. 2-Hydroxy-5-methyl-cis,cis-muconic semialdehyde + NAD+ + H2O <=> 2-Hydroxy-5-methyl-cis,cis-muconate + NADH + H+ (R05353, EC 1.2.1.85). Catalysed by aminomuconate-semialdehyde/2-hydroxymuconate-6-semialdehyde dehydrogenase: ABFU82_00900.
* 3-Oxo-OPC8-CoA <=> OPC6-CoA. OPC6-CoA + Acetyl-CoA <=> CoA + 3-Oxo-OPC8-CoA (R07891, EC 2.3.1.16). Catalysed by acetyl-CoA acyltransferase: ABFU82_07415, ABFU82_07505.
* 3-Oxo-OPC6-CoA <=> OPC4-CoA. OPC4-CoA + Acetyl-CoA <=> CoA + 3-Oxo-OPC6-CoA (R07895, EC 2.3.1.16). Catalysed by acetyl-CoA acyltransferase: ABFU82_07415, ABFU82_07505.
* 3-Oxo-OPC4-CoA <=> (+)-7-Isojasmonic acid CoA. (+)-7-Isojasmonic acid CoA + Acetyl-CoA <=> CoA + 3-Oxo-OPC4-CoA (R07899, EC 2.3.1.16). Catalysed by acetyl-CoA acyltransferase: ABFU82_07415, ABFU82_07505.
* (2S)-Ethylmalonyl-CoA <=> (2R)-Ethylmalonyl-CoA (R09979, EC 5.1.99.1). Catalysed by methylmalonyl-CoA/ethylmalonyl-CoA epimerase: mce.
* 2-Oxoglutarate <=> L-Glutamate. L-Glutamate + NADP+ + H2O <=> 2-Oxoglutarate + Ammonia + NADPH + H+ (R00248, EC 1.4.1.13, 1.4.1.3, 1.4.1.4). Catalysed by glutamate dehydrogenase (NAD(P)+): ABFU82_10550, ABFU82_19205; glutamate dehydrogenase (NADP+): gdhA (ABFU82_18435); glutamate synthase (NADPH) large chain: gltB (ABFU82_04755).
* D-Erythrose 4-phosphate + Glycerone phosphate <=> Sedoheptulose 1,7-bisphosphate. Sedoheptulose 1,7-bisphosphate <=> Glycerone phosphate + D-Erythrose 4-phosphate (R01829, EC 4.1.2.13). Catalysed by fructose-bisphosphate aldolase, class II: fbaA.
* 5'-Methylthioadenosine <=> S-Methyl-5-thio-D-ribose 1-phosphate. 5'-Methylthioadenosine + Orthophosphate <=> Adenine + S-Methyl-5-thio-D-ribose 1-phosphate (R01402, EC 2.4.2.28). Catalysed by purine-nucleoside/S-methyl-5'-thioadenosine phosphorylase / adenosine deaminase: pgeF.
* Cobalt-sirohydrochlorin <=> Cobalt-factor III. Cobalt-sirohydrochlorin + S-Adenosyl-L-methionine <=> Cobalt-factor III + S-Adenosyl-L-homocysteine (R05808, EC 2.1.1.151). Catalysed by precorrin-2 C20-methyltransferase / precorrin-3B C17-methyltransferase: cobJ (ABFU82_09660).
* Cobalt-precorrin 4 <=> Cobalt-precorrin 5A. Cobalt-precorrin 4 + S-Adenosyl-L-methionine <=> Cobalt-precorrin 5A + S-Adenosyl-L-homocysteine (R05810, EC 2.1.1.271). Catalysed by precorrin-4/cobalt-precorrin-4 C11-methyltransferase: cobM (ABFU82_09670).
* Cobalt-dihydro-precorrin 6 <=> Cobalt-precorrin 7. Cobalt-dihydro-precorrin 6 + S-Adenosyl-L-methionine <=> Cobalt-precorrin 7 + S-Adenosyl-L-homocysteine + CO2 (R07774, EC 2.1.1.196). Catalysed by precorrin-6B C5,15-methyltransferase / cobalt-precorrin-6B C5,C15-methyltransferase: cbiE (ABFU82_09665).
* Cobalt-precorrin 7 <=> Cobalt-precorrin 8. Cobalt-precorrin 7 + S-Adenosyl-L-methionine <=> Cobalt-precorrin 8 + S-Adenosyl-L-homocysteine (R07775, EC 2.1.1.289). Catalysed by precorrin-6B C5,15-methyltransferase / cobalt-precorrin-6B C5,C15-methyltransferase: cbiE.
* 5-Aminopentanamide <=> 5-Aminopentanoate. 5-Aminopentanamide + H2O <=> 5-Aminopentanoate + Ammonia (R02273, EC 3.5.1.30). Catalysed by 5-aminopentanamidase: ABFU82_07045.
* 5-Aminopentanoate <=> 5-Oxopentanoate. 5-Aminopentanoate + 2-Oxoglutarate <=> 5-Oxopentanoate + L-Glutamate (R02274, EC 2.6.1.48). Catalysed by 4-aminobutyrate aminotransferase / (S)-3-amino-2-methylpropionate transaminase / 5-aminovalerate transaminase: gabT (ABFU82_04965), gabT (ABFU82_20465).
* (S)-2-Hydroxyglutarate <=> 2-Oxoglutarate. (S)-2-Hydroxyglutarate + Quinone <=> 2-Oxoglutarate + Hydroquinone (R12217, EC 1.1.5.13). Catalysed by (S)-2-hydroxyglutarate dehydrogenase: lhgO (ABFU82_02370).
* Isochorismate <=> 2-Succinyl-5-enolpyruvyl-6-hydroxy-3-cyclohexene-1-carboxylate. Isochorismate + 2-Oxoglutarate <=> 2-Succinyl-5-enolpyruvyl-6-hydroxy-3-cyclohexene-1-carboxylate + CO2 (R08165, EC 2.2.1.9). Catalysed by 2-succinyl-5-enolpyruvyl-6-hydroxy-3-cyclohexene-1-carboxylate synthase: menD (ABFU82_24110).
* (1R,6R)-6-Hydroxy-2-succinylcyclohexa-2,4-diene-1-carboxylate <=> 2-Succinylbenzoate. 2-Succinylbenzoate + H2O <=> (1R,6R)-6-Hydroxy-2-succinylcyclohexa-2,4-diene-1-carboxylate (R04031, EC 4.2.1.113). Catalysed by o-succinylbenzoate synthase: ABFU82_24105.
* Precorrin 2 <=> Precorrin 3A. S-Adenosyl-L-methionine + Precorrin 2 <=> S-Adenosyl-L-homocysteine + Precorrin 3A + H+ (R03948, EC 2.1.1.130). Catalysed by precorrin-2 C20-methyltransferase / precorrin-3B C17-methyltransferase: cobJ.
* Precorrin 3B <=> Precorrin 4. S-Adenosyl-L-methionine + Precorrin 3B <=> S-Adenosyl-L-homocysteine + Precorrin 4 (R05180, EC 2.1.1.131). Catalysed by precorrin-2 C20-methyltransferase / precorrin-3B C17-methyltransferase: cobJ.
* Precorrin 4 <=> Precorrin 5. S-Adenosyl-L-methionine + Precorrin 4 <=> S-Adenosyl-L-homocysteine + Precorrin 5 (R05181, EC 2.1.1.133). Catalysed by precorrin-4/cobalt-precorrin-4 C11-methyltransferase: cobM.
* Precorrin 6Y <=> Precorrin 8X. 2 S-Adenosyl-L-methionine + Precorrin 6Y <=> 2 S-Adenosyl-L-homocysteine + Precorrin 8X + CO2 (R05149, EC 2.1.1.132). Catalysed by precorrin-6B C5,15-methyltransferase / cobalt-precorrin-6B C5,C15-methyltransferase: cbiE.
* Hydrogenobyrinate a,c diamide <=> Cob(II)yrinate a,c diamide. Hydrogenobyrinate a,c diamide + Cobalt ion + ATP + H2O <=> Cob(II)yrinate a,c diamide + Orthophosphate + ADP + H+ (R05227, EC 6.6.1.2). Catalysed by cobaltochelatase CobN: cobN (ABFU82_09775).
* Glycine <=> L-Serine. 5,10-Methylenetetrahydrofolate + Glycine + H2O <=> Tetrahydrofolate + L-Serine (R00945, EC 2.1.2.1). Catalysed by glycine hydroxymethyltransferase: ABFU82_08110, glyA (ABFU82_10705).
* L-Glutamate <=> L-Glutamyl-tRNA(Glu). tRNA(Glu) + L-Glutamate + ATP <=> L-Glutamyl-tRNA(Glu) + Diphosphate + AMP (R05578, EC 6.1.1.17). Catalysed by glutamyl-tRNA synthetase: gltX (ABFU82_11550).
* Uroporphyrinogen III <=> Coproporphyrinogen III. Uroporphyrinogen III <=> Coproporphyrinogen III + 4 CO2 (R03197, EC 4.1.1.37). Catalysed by uroporphyrinogen decarboxylase: hemE (ABFU82_14510).
* Glycolate + Oxygen <=> Glyoxylate + Hydrogen peroxide (R00475, EC 1.1.3.15). Catalysed by glycolate dehydrogenase FAD-linked subunit: ABFU82_18945.
* Malonyl-[acp] methyl ester <=> 3-Ketoglutaryl-[acp] methyl ester. Malonyl-[acp] methyl ester + Malonyl-[acyl-carrier protein] <=> 3-Ketoglutaryl-[acp] methyl ester + CO2 + Acyl-carrier protein (R10115, EC 2.3.1.179). Catalysed by 3-oxoacyl-[acyl-carrier-protein] synthase II: ABFU82_09965.
* 3-Ketoglutaryl-[acp] methyl ester <=> 3-Hydroxyglutaryl-[acp] methyl ester. 3-Ketoglutaryl-[acp] methyl ester + NADPH + H+ <=> 3-Hydroxyglutaryl-[acp] methyl ester + NADP+ (R10116, EC 1.1.1.100). Catalysed by 3-oxoacyl-[acyl-carrier protein] reductase: fabG, ABFU82_05255, ABFU82_06905, ABFU82_20795.
* Glutaryl-[acp] methyl ester <=> 3-Ketopimeloyl-[acp] methyl ester. Glutaryl-[acp] methyl ester + Malonyl-[acyl-carrier protein] <=> 3-Ketopimeloyl-[acp] methyl ester + CO2 + Acyl-carrier protein (R10119, EC 2.3.1.179). Catalysed by 3-oxoacyl-[acyl-carrier-protein] synthase II: ABFU82_09965.
* 3-Ketopimeloyl-[acp] methyl ester <=> 3-Hydroxypimeloyl-[acp] methyl ester. 3-Ketopimeloyl-[acp] methyl ester + NADPH + H+ <=> 3-Hydroxypimeloyl-[acp] methyl ester + NADP+ (R10120, EC 1.1.1.100). Catalysed by 3-oxoacyl-[acyl-carrier protein] reductase: fabG, ABFU82_05255, ABFU82_06905, ABFU82_20795.
* GTP <=> 2,5-Diamino-6-(5-phospho-D-ribosylamino)pyrimidin-4(3H)-one. GTP + 4 H2O <=> Formate + 2,5-Diamino-6-(5-phospho-D-ribosylamino)pyrimidin-4(3H)-one + 2 Orthophosphate (R00425, EC 3.5.4.25). Catalysed by GTP cyclohydrolase II: ribA (ABFU82_21835).
* 2,5-Diamino-6-(5-phospho-D-ribosylamino)pyrimidin-4(3H)-one <=> 5-Amino-6-(5'-phosphoribosylamino)uracil. 2,5-Diamino-6-(5-phospho-D-ribosylamino)pyrimidin-4(3H)-one + H2O <=> 5-Amino-6-(5'-phosphoribosylamino)uracil + Ammonia (R03459, EC 3.5.4.26). Catalysed by diaminohydroxyphosphoribosylaminopyrimidine deaminase / 5-amino-6-(5-phosphoribosylamino)uracil reductase: ribD (ABFU82_05545).
* 5-Amino-6-(5'-phosphoribosylamino)uracil <=> 5-Amino-6-(5'-phospho-D-ribitylamino)uracil. 5-Amino-6-(5'-phospho-D-ribitylamino)uracil + NADP+ <=> 5-Amino-6-(5'-phosphoribosylamino)uracil + NADPH + H+ (R03458, EC 1.1.1.193). Catalysed by diaminohydroxyphosphoribosylaminopyrimidine deaminase / 5-amino-6-(5-phosphoribosylamino)uracil reductase: ribD.
* Aminoimidazole ribotide <=> 4-Amino-2-methyl-5-(phosphooxymethyl)pyrimidine. Aminoimidazole ribotide + S-Adenosyl-L-methionine <=> 4-Amino-2-methyl-5-(phosphooxymethyl)pyrimidine + 5'-Deoxyadenosine + L-Methionine + Formate + CO (R03472, EC 4.1.99.17). Catalysed by phosphomethylpyrimidine synthase: thiC (ABFU82_26375).
* L-Homocysteine <=> L-Methionine. 5-Methyltetrahydrofolate + L-Homocysteine <=> Tetrahydrofolate + L-Methionine (R00946, EC 2.1.1.13). Catalysed by 5-methyltetrahydrofolate--homocysteine methyltransferase: metH (ABFU82_06435).
* trans-Cinnamate <=> cis-3-(3-Carboxyethenyl)-3,5-cyclohexadiene-1,2-diol. trans-Cinnamate + Oxygen + NADH + H+ <=> cis-3-(3-Carboxyethenyl)-3,5-cyclohexadiene-1,2-diol + NAD+ (R06783, EC 1.14.12.19). Catalysed by 3-phenylpropionate/trans-cinnamate dioxygenase ferredoxin reductase component: ABFU82_21260.
* Fe-coproporphyrin III <=> Heme. Fe-coproporphyrin III + 2 Hydrogen peroxide <=> Heme + 2 CO2 + 4 H2O (R11522, EC 1.3.98.5). Catalysed by hydrogen peroxide-dependent heme synthase: hemQ (ABFU82_14435).
* L-Tryptophan <=> L-Formylkynurenine. L-Tryptophan + Oxygen <=> L-Formylkynurenine (R00678, EC 1.13.11.11). Catalysed by tryptophan 2,3-dioxygenase: ABFU82_11150.
* (Z)-But-2-ene-1,2,3-tricarboxylate <=> (2S,3R)-3-Hydroxybutane-1,2,3-tricarboxylate. (2S,3R)-3-Hydroxybutane-1,2,3-tricarboxylate <=> (Z)-But-2-ene-1,2,3-tricarboxylate + H2O (R04425, EC 4.2.1.99). Catalysed by aconitate hydratase A / 2-methylisocitrate dehydratase: acnA.
* 4-Methyl-2-oxopentanoate + Thiamin diphosphate <=> 3-Methyl-1-hydroxybutyl-ThPP + CO2 (R07601, EC 1.2.4.4). Catalysed by 2-oxoisovalerate dehydrogenase E1 component subunit alpha: pdhA (ABFU82_16790); 2-oxoisovalerate dehydrogenase E1 component: ABFU82_22825.
* 3-Methyl-1-hydroxybutyl-ThPP + Enzyme N6-(lipoyl)lysine <=> [Dihydrolipoyllysine-residue (2-methylpropanoyl)transferase] S-(3-methylbutanoyl)dihydrolipoyllysine + Thiamin diphosphate (R07602, EC 1.2.4.4). Catalysed by 2-oxoisovalerate dehydrogenase E1 component subunit alpha: pdhA; 2-oxoisovalerate dehydrogenase E1 component: ABFU82_22825.
* 3-Methylbutanoyl-CoA <=> 3-Methylcrotonyl-CoA. 3-Methylbutanoyl-CoA + FAD <=> 3-Methylcrotonyl-CoA + FADH2 (R04095, EC 1.3.8.7). Catalysed by acyl-CoA dehydrogenase: ABFU82_10570.
* 3-Methylcrotonyl-CoA <=> 3-Methylglutaconyl-CoA. ATP + 3-Methylcrotonyl-CoA + HCO3- <=> ADP + Orthophosphate + 3-Methylglutaconyl-CoA (R04138, EC 6.4.1.4). Catalysed by 3-methylcrotonyl-CoA carboxylase alpha subunit: ABFU82_22035; 3-methylcrotonyl-CoA carboxylase beta subunit: ABFU82_22030.
* N-Acetyl-L-glutamate <=> N-Acetyl-L-glutamate 5-phosphate. ATP + N-Acetyl-L-glutamate <=> ADP + N-Acetyl-L-glutamate 5-phosphate (R02649, EC 2.7.2.8). Catalysed by acetylglutamate kinase: argB (ABFU82_05670).
* N-Acetyl-L-glutamate 5-phosphate <=> N-Acetyl-L-glutamate 5-semialdehyde. N-Acetyl-L-glutamate 5-semialdehyde + Orthophosphate + NADP+ <=> N-Acetyl-L-glutamate 5-phosphate + NADPH + H+ (R03443, EC 1.2.1.38). Catalysed by N-acetyl-gamma-glutamyl-phosphate reductase: argC (ABFU82_05655).
* Indoleglycerol phosphate <=> Indole. Indoleglycerol phosphate <=> Indole + D-Glyceraldehyde 3-phosphate (R02340, EC 4.2.1.20). Catalysed by tryptophan synthase alpha chain: trpA (ABFU82_04695).
* 2-Aminomuconate semialdehyde <=> 2-Aminomuconate. 2-Aminomuconate semialdehyde + NAD+ + H2O <=> 2-Aminomuconate + H+ + NADH (R03889, EC 1.2.1.32). Catalysed by aminomuconate-semialdehyde/2-hydroxymuconate-6-semialdehyde dehydrogenase: ABFU82_00900.
* 5,10-Methylenetetrahydrofolate <=> 5-Methyltetrahydrofolate. 5-Methyltetrahydrofolate + NAD+ <=> 5,10-Methylenetetrahydrofolate + NADH + H+ (R07168, EC 1.5.1.54). Catalysed by methylenetetrahydrofolate reductase (NADH): metF (ABFU82_04400).
* 2-Oxo-3-hydroxy-4-phosphobutanoate <=> O-Phospho-4-hydroxy-L-threonine. O-Phospho-4-hydroxy-L-threonine + 2-Oxoglutarate <=> 2-Oxo-3-hydroxy-4-phosphobutanoate + L-Glutamate (R05085, EC 2.6.1.52). Catalysed by phosphoserine aminotransferase: serC.
* Pyridoxine phosphate <=> Pyridoxal phosphate. Pyridoxine phosphate + Oxygen <=> Hydrogen peroxide + Pyridoxal phosphate (R00278, EC 1.4.3.5). Catalysed by pyridoxamine 5'-phosphate oxidase: pdxH (ABFU82_24780).
* 6-Hydroxypseudooxynicotine <=> 2,6-Dihydroxypseudooxynicotine. 6-Hydroxypseudooxynicotine + Acceptor + H2O <=> 2,6-Dihydroxypseudooxynicotine + Reduced acceptor (R07514, EC 1.5.99.14). Catalysed by 6-hydroxypseudooxynicotine dehydrogenase subunit beta: ABFU82_00580.
* Thiamin monophosphate <=> Thiamine. Thiamin monophosphate + H2O <=> Thiamine + Orthophosphate (R02135, EC 3.1.3.1, 3.1.3.100). Catalysed by alkaline phosphatase: ABFU82_13760; ribosome biogenesis GTPase / thiamine phosphate phosphatase: rsgA (ABFU82_03130).
* 2-trans,6-trans-Farnesal <=> Farnesoic acid. 2-trans,6-trans-Farnesal + NAD+ + H2O <=> Farnesoic acid + NADH + H+ (R08146, EC 1.2.1.3). Catalysed by aldehyde dehydrogenase (NAD+): ABFU82_13420.
* N-Carbamoyl-L-aspartate <=> (S)-Dihydroorotate. (S)-Dihydroorotate + H2O <=> N-Carbamoyl-L-aspartate (R01993, EC 3.5.2.3). Catalysed by dihydroorotase: ABFU82_17350.
* Orotate + 5-Phospho-alpha-D-ribose 1-diphosphate <=> Orotidine 5'-phosphate. Orotidine 5'-phosphate + Diphosphate <=> Orotate + 5-Phospho-alpha-D-ribose 1-diphosphate (R01870, EC 2.4.2.10). Catalysed by orotate phosphoribosyltransferase: pyrE (ABFU82_16140).
* Orotidine 5'-phosphate <=> UMP. Orotidine 5'-phosphate <=> UMP + CO2 (R00965, EC 4.1.1.23). Catalysed by orotidine-5'-phosphate decarboxylase: pyrF (ABFU82_07720).
* 7,8-Diaminononanoate <=> Dethiobiotin. ATP + 7,8-Diaminononanoate + CO2 <=> ADP + Orthophosphate + Dethiobiotin (R03182, EC 6.3.3.3). Catalysed by dethiobiotin synthetase: bioD (ABFU82_11730).
* Dethiobiotin <=> Biotin. Dethiobiotin + Sulfur donor + 2 S-Adenosyl-L-methionine + 2 e- + 2 H+ <=> Biotin + 2 L-Methionine + 2 5'-Deoxyadenosine (R01078, EC 2.8.1.6). Catalysed by biotin synthase: bioB (ABFU82_11715).
* Starch <=> Maltodextrin. Starch + n H2O <=> (n+1) Maltodextrin (R11261, EC 3.2.1.68). Catalysed by isoamylase: glgX (ABFU82_10855).
* Very-long-chain acyl-CoA <=> Very-long-chain alpha-carboxyacyl-CoA. ATP + Very-long-chain acyl-CoA + HCO3- <=> ADP + Orthophosphate + Very-long-chain alpha-carboxyacyl-CoA (R13256, EC 6.4.1.-). Catalysed by acetyl-CoA/propionyl-CoA/long-chain acyl-CoA carboxylase, biotin carboxylase, biotin carboxyl carrier protein: ABFU82_13025.
* 1-(2-Carboxyphenylamino)-1-deoxy-D-ribulose 5-phosphate <=> Indoleglycerol phosphate. 1-(2-Carboxyphenylamino)-1-deoxy-D-ribulose 5-phosphate <=> Indoleglycerol phosphate + CO2 + H2O (R03508, EC 4.1.1.48). Catalysed by indole-3-glycerol phosphate synthase: trpC (ABFU82_04685).
* Indoleglycerol phosphate <=> L-Tryptophan. L-Serine + Indoleglycerol phosphate <=> L-Tryptophan + D-Glyceraldehyde 3-phosphate + H2O (R02722, EC 4.2.1.20). Catalysed by tryptophan synthase alpha chain: trpA.
* (2R)-3-Sulfolactate <=> 3-Sulfopyruvate. (2R)-3-Sulfolactate + NAD+ <=> 3-Sulfopyruvate + NADH + H+ (R07136, EC 1.1.1.37). Catalysed by malate dehydrogenase: ABFU82_00045.
* L-Tyrosine <=> 3-(4-Hydroxyphenyl)pyruvate. L-Tyrosine + 2-Oxoglutarate <=> 3-(4-Hydroxyphenyl)pyruvate + L-Glutamate (R00734, EC 2.6.1.9). Catalysed by histidinol-phosphate aminotransferase: ABFU82_18950.
* Homogentisate <=> 4-Maleylacetoacetate. Homogentisate + Oxygen <=> 4-Maleylacetoacetate (R02519, EC 1.13.11.5). Catalysed by homogentisate 1,2-dioxygenase: ABFU82_12945.
* 4-Fumarylacetoacetate <=> Acetoacetate + Fumarate. Acetoacetate + Fumarate <=> 4-Fumarylacetoacetate + H2O (R01364, EC 3.7.1.2). Catalysed by fumarylacetoacetase: fahA (ABFU82_12955).
* 2,3-Dihydroxy-p-cumate <=> 2-Hydroxy-3-carboxy-6-oxo-7-methylocta-2,4-dienoate. 2,3-Dihydroxy-p-cumate + Oxygen <=> 2-Hydroxy-3-carboxy-6-oxo-7-methylocta-2,4-dienoate (R05248, EC 1.13.11.-). Catalysed by 2,3-dihydroxy-p-cumate/2,3-dihydroxybenzoate 3,4-dioxygenase: ABFU82_17470.
* GTP <=> (8S)-3',8-Cyclo-7,8-dihydroguanosine 5'-triphosphate. GTP + S-Adenosyl-L-methionine + Reduced acceptor <=> (8S)-3',8-Cyclo-7,8-dihydroguanosine 5'-triphosphate + 5'-Deoxyadenosine + L-Methionine + Acceptor (R09394, EC 4.1.99.22). Catalysed by GTP 3',8-cyclase: moaA (ABFU82_06895).
* (8S)-3',8-Cyclo-7,8-dihydroguanosine 5'-triphosphate <=> Precursor Z. (8S)-3',8-Cyclo-7,8-dihydroguanosine 5'-triphosphate + H2O <=> Precursor Z + Diphosphate (R11372, EC 4.6.1.17). Catalysed by cyclic pyranopterin monophosphate synthase: moaC (ABFU82_25160).
* 3-Aminopropanal <=> beta-Alanine. 3-Aminopropanal + NAD+ + H2O <=> beta-Alanine + NADH + H+ (R00904, EC 1.2.1.3). Catalysed by aldehyde dehydrogenase (NAD+): ABFU82_13420.
* 8-Amino-7-(carboxyamino)nonanoate <=> Dethiobiotin. 8-Amino-7-(carboxyamino)nonanoate + ATP <=> Dethiobiotin + ADP + Orthophosphate (R12934, EC 6.3.3.3). Catalysed by dethiobiotin synthetase: bioD.
* L-Histidine <=> Hercynine. L-Histidine + 3 S-Adenosyl-L-methionine + H+ <=> Hercynine + 3 S-Adenosyl-L-homocysteine (R01169, EC 2.1.1.44). Catalysed by L-histidine Nalpha-methyltransferase: egtD (ABFU82_19910).
* Decaprenol phosphate + UDP-N-acetyl-D-glucosamine <=> GlcNAc-pyrophosphoryldecaprenol. UDP-N-acetyl-D-glucosamine + Decaprenol phosphate <=> UMP + GlcNAc-pyrophosphoryldecaprenol (R12075, EC 2.7.8.35). Catalysed by UDP-GlcNAc:undecaprenyl-phosphate/decaprenyl-phosphate GlcNAc-1-phosphate transferase: ABFU82_03535.
* L-Glutamate <=> L-Glutamyl 5-phosphate. ATP + L-Glutamate <=> ADP + L-Glutamyl 5-phosphate (R00239, EC 2.7.2.11). Catalysed by glutamate 5-kinase: proB (ABFU82_12285).
* Sulfate <=> Adenylyl sulfate. ATP + Sulfate <=> Diphosphate + Adenylyl sulfate (R00529, EC 2.7.7.4). Catalysed by sulfate adenylyltransferase subunit 2: cysD (ABFU82_14985).
* (R)-2-Methylmalate <=> 2-Methylmaleate. (R)-2-Methylmalate <=> 2-Methylmaleate + H2O (R03896, EC 4.2.1.35). Catalysed by 3-isopropylmalate/(R)-2-methylmalate dehydratase large subunit: leuC; 3-isopropylmalate/(R)-2-methylmalate dehydratase small subunit: leuD.
* 2-Methylmaleate <=> D-erythro-3-Methylmalate. 2-Methylmaleate + H2O <=> D-erythro-3-Methylmalate (R03898, EC 4.2.1.35). Catalysed by 3-isopropylmalate/(R)-2-methylmalate dehydratase large subunit: leuC; 3-isopropylmalate/(R)-2-methylmalate dehydratase small subunit: leuD.
* D-Galactose <=> alpha-D-Galactose (R10619, EC 5.1.3.3). Catalysed by aldose 1-epimerase: ABFU82_05580.
* 2,5-Dioxopentanoate <=> 2-Oxoglutarate. 2,5-Dioxopentanoate + NADP+ + H2O <=> 2-Oxoglutarate + NADPH + H+ (R00264, EC 1.2.1.3). Catalysed by aldehyde dehydrogenase (NAD+): ABFU82_13420.
* Phenylpyruvate <=> L-Phenylalanine. L-Phenylalanine + 2-Oxoglutarate <=> Phenylpyruvate + L-Glutamate (R00694, EC 2.6.1.9). Catalysed by histidinol-phosphate aminotransferase: ABFU82_18950.
* 4-Aminobutanoate <=> Succinate semialdehyde. 4-Aminobutanoate + 2-Oxoglutarate <=> Succinate semialdehyde + L-Glutamate (R01648, EC 2.6.1.19). Catalysed by 4-aminobutyrate aminotransferase / (S)-3-amino-2-methylpropionate transaminase / 5-aminovalerate transaminase: gabT.
* L-Glutamate 5-semialdehyde <=> L-Glutamate. L-Glutamate 5-semialdehyde + NADP+ + H2O <=> L-Glutamate + NADPH + H+ (R13148, EC 1.2.1.88). Catalysed by 1-pyrroline-5-carboxylate dehydrogenase: pruA (ABFU82_02665), pruA (ABFU82_19215).
* Sphingosine 1-phosphate <=> Ethanolamine phosphate. Sphingosine 1-phosphate <=> Ethanolamine phosphate + Hexadecenal (R06516, EC 4.1.2.27). Catalysed by sphinganine-1-phosphate aldolase: ABFU82_14340.
* Starch <=> D-Glucose 1-phosphate. Starch + Orthophosphate <=> Amylose + D-Glucose 1-phosphate (R02111, EC 2.4.1.1). Catalysed by glycogen phosphorylase: glgP (ABFU82_10860).
* UDP-N-acetyl-alpha-D-glucosamine <=> UDP-N-acetyl-D-mannosamine (R00420, EC 5.1.3.14). Catalysed by UDP-N-acetylglucosamine 2-epimerase (non-hydrolysing): wecB (ABFU82_23680).
* Hexadecanoic acid <=> Palmitoyl-CoA. ATP + Hexadecanoic acid + CoA <=> AMP + Palmitoyl-CoA + Diphosphate (R01280, EC 6.2.1.3). Catalysed by long-chain-fatty-acid---CoA ligase: ABFU82_19085, ABFU82_23560.
* Ubiquinone + NADH + H+ => Ubiquinol + NAD+. Ubiquinone + NADH + H+ + 4 H+ <=> Ubiquinol + NAD+ + 4 H+ (R11945, EC 7.1.1.2). Catalysed by NADH-quinone oxidoreductase subunit A: ABFU82_24150; NADH-quinone oxidoreductase subunit E: nuoE (ABFU82_24170); NADH-quinone oxidoreductase subunit F: nuoF (ABFU82_24175); NADH-quinone oxidoreductase subunit H: nuoH (ABFU82_24185); NADH-quinone oxidoreductase subunit I: nuoI (ABFU82_24190); NADH-quinone oxidoreductase subunit K: nuoK (ABFU82_24200); NADH-quinone oxidoreductase subunit L: nuoL (ABFU82_24205); NADH-quinone oxidoreductase subunit N: nuoN (ABFU82_24215).
* D-Ribose 5-phosphate + D-Glyceraldehyde 3-phosphate + L-Glutamine <=> Pyridoxal phosphate. D-Ribose 5-phosphate + D-Glyceraldehyde 3-phosphate + L-Glutamine <=> Pyridoxal phosphate + L-Glutamate + 3 H2O + Orthophosphate (R10089, EC 4.3.3.6). Catalysed by pyridoxal 5'-phosphate synthase pdxS subunit: pdxS (ABFU82_07975), pdxS (ABFU82_15645); pyridoxal 5'-phosphate synthase pdxT subunit: pdxT (ABFU82_07945).
* 2-Oxoadipate <=> Glutaryl-CoA. 2-Oxoadipate + CoA + NAD+ <=> Glutaryl-CoA + CO2 + NADH + H+ (R01933, EC 1.2.1.-). Catalysed by dihydrolipoyl dehydrogenase: lpdA.
* Malonyl-[acyl-carrier protein] + Hexadecanoyl-[acp] <=> 3-Oxostearoyl-[acp]. Hexadecanoyl-[acp] + Malonyl-[acyl-carrier protein] <=> 3-Oxostearoyl-[acp] + Acyl-carrier protein + CO2 (R07762, EC 2.3.1.179). Catalysed by 3-oxoacyl-[acyl-carrier-protein] synthase II: ABFU82_09965.
* 3-Oxostearoyl-[acp] <=> (3R)-3-Hydroxyoctadecanoyl-[acyl-carrier protein]. 3-Oxostearoyl-[acp] + NADPH + H+ <=> (3R)-3-Hydroxyoctadecanoyl-[acyl-carrier protein] + NADP+ (R07763, EC 1.1.1.100). Catalysed by 3-oxoacyl-[acyl-carrier protein] reductase: fabG, ABFU82_05255, ABFU82_06905, ABFU82_20795.
* Butanoyl-CoA <=> Crotonoyl-CoA. Butanoyl-CoA + NADP+ <=> Crotonoyl-CoA + NADPH + H+ (R09738, EC 1.3.1.86). Catalysed by crotonyl-CoA reductase: ccrA (ABFU82_03745).
* 3-Oxopropanoate <=> beta-Alanine. beta-Alanine + 2-Oxoglutarate <=> 3-Oxopropanoate + L-Glutamate (R00908, EC 2.6.1.19). Catalysed by 4-aminobutyrate aminotransferase / (S)-3-amino-2-methylpropionate transaminase / 5-aminovalerate transaminase: gabT.
* Propanoyl-CoA <=> 2-Methylacetoacetyl-CoA. Propanoyl-CoA + Acetyl-CoA <=> CoA + 2-Methylacetoacetyl-CoA (R00927, EC 2.3.1.16). Catalysed by acetyl-CoA acyltransferase: ABFU82_07415, ABFU82_07505.
* 2-Chloro-3-oxoadipate <=> 2,5-Dichloro-4-oxohex-2-enedioate. 2,5-Dichloro-4-oxohex-2-enedioate + 2 NADH + 2 H+ <=> 2-Chloro-3-oxoadipate + Hydrochloric acid + 2 NAD+ (R06848, EC 1.3.1.32). Catalysed by maleylacetate reductase: ABFU82_11080.
* L-Glutamate <=> L-Glutamine. L-Glutamine + H2O <=> L-Glutamate + Ammonia (R00256, EC 3.5.1.2, 6.3.5.5). Catalysed by carbamoyl-phosphate synthase large subunit: carB; carbamoyl-phosphate synthase small subunit: carA; phosphoribosylformylglycinamidine synthase subunit PurQ / glutaminase: purQ.
* L-Glutamate <=> D-Glutamate (R00260, EC 5.1.1.3). Catalysed by glutamate racemase: murI (ABFU82_01335).
* 2-Oxoglutarate <=> L-Glutamate. 2 L-Glutamate + NADP+ <=> L-Glutamine + 2-Oxoglutarate + NADPH + H+ (R00114, EC 1.4.1.13). Catalysed by glutamate synthase (NADPH) large chain: gltB.
* L-Glutamate <=> (S)-1-Pyrroline-5-carboxylate. (S)-1-Pyrroline-5-carboxylate + NAD+ + 2 H2O <=> L-Glutamate + NADH + H+ (R00707, EC 1.2.1.88). Catalysed by 1-pyrroline-5-carboxylate dehydrogenase: pruA.
* 2-Oxoglutarate <=> L-Glutamate. L-Glutamate + NAD+ + H2O <=> 2-Oxoglutarate + Ammonia + NADH + H+ (R00243, EC 1.4.1.3). Catalysed by glutamate dehydrogenase (NAD(P)+): ABFU82_10550, ABFU82_19205.
* L-erythro-4-Hydroxyglutamate <=> L-1-Pyrroline-3-hydroxy-5-carboxylate. L-1-Pyrroline-3-hydroxy-5-carboxylate + NAD+ + 2 H2O <=> L-erythro-4-Hydroxyglutamate + NADH + H+ (R04444, EC 1.2.1.88). Catalysed by 1-pyrroline-5-carboxylate dehydrogenase: pruA.
* L-erythro-4-Hydroxyglutamate <=> L-1-Pyrroline-3-hydroxy-5-carboxylate. L-1-Pyrroline-3-hydroxy-5-carboxylate + NADP+ + 2 H2O <=> L-erythro-4-Hydroxyglutamate + NADPH + H+ (R04445, EC 1.2.1.88). Catalysed by 1-pyrroline-5-carboxylate dehydrogenase: pruA.
* L-erythro-4-Hydroxyglutamate <=> L-4-Hydroxyglutamate semialdehyde. L-erythro-4-Hydroxyglutamate + NADH + H+ <=> L-4-Hydroxyglutamate semialdehyde + NAD+ + H2O (R05051, EC 1.2.1.88). Catalysed by 1-pyrroline-5-carboxylate dehydrogenase: pruA.
* Glyoxylate <=> Glycolate. Glycolate + Acceptor <=> Glyoxylate + Reduced acceptor (R00476, EC 1.1.99.14). Catalysed by glycolate dehydrogenase FAD-linked subunit: ABFU82_18945.
* Pyridoxine <=> Pyridoxine phosphate. ATP + Pyridoxine <=> ADP + Pyridoxine phosphate (R01909, EC 2.7.1.35). Catalysed by pyridoxine kinase: pdxY (ABFU82_14370).
* alpha-Aminopropiononitrile <=> Alanine. alpha-Aminopropiononitrile + 2 H2O <=> Alanine + Ammonia (R03542, EC 3.5.5.1). Catalysed by nitrilase: ABFU82_18170.
* gamma-Amino-gamma-cyanobutanoate <=> Glutamate. gamma-Amino-gamma-cyanobutanoate + 2 H2O <=> Glutamate + Ammonia (R01887, EC 3.5.5.1). Catalysed by nitrilase: ABFU82_18170.
* Acetaldehyde <=> Acetate. Acetaldehyde + NAD+ + H2O <=> Acetate + NADH + H+ (R00710, EC 1.2.1.3). Catalysed by aldehyde dehydrogenase (NAD+): ABFU82_13420.
* Pyruvate <=> Acetyl-CoA. Pyruvate + CoA + NAD+ <=> Acetyl-CoA + CO2 + NADH + H+ (R00209, EC 1.2.1.104). Catalysed by pyruvate dehydrogenase E1 component: aceE (ABFU82_09850), aceE (ABFU82_17630); dihydrolipoyl dehydrogenase: lpdA; pyruvate dehydrogenase E2 component (dihydrolipoyllysine-residue acetyltransferase): ABFU82_09900.
* Pyruvate <=> Mercaptopyruvate. Mercaptopyruvate + Thioredoxin <=> Hydrogen sulfide + Pyruvate + Thioredoxin disulfide (R03105, EC 2.8.1.2). Catalysed by thiosulfate/3-mercaptopyruvate sulfurtransferase: ABFU82_05020.
* Phosphoenolpyruvate <=> Pyruvate. Nucleoside triphosphate + Pyruvate <=> NDP + Phosphoenolpyruvate (R02320, EC 2.7.1.40). Catalysed by pyruvate kinase: pyk.
* Phosphoenolpyruvate <=> Enolpyruvoyl-2-diphospho-5'-guanosine. Phosphoenolpyruvate + GTP <=> Enolpyruvoyl-2-diphospho-5'-guanosine + Diphosphate (R12646, EC 2.7.7.105). Catalysed by 2-phospho-L-lactate/phosphoenolpyruvate guanylyltransferase: cofC.
* Enolpyruvoyl-2-diphospho-5'-guanosine <=> Dehydro coenzyme F420-0. Enolpyruvoyl-2-diphospho-5'-guanosine + 7,8-Didemethyl-8-hydroxy-5-deazariboflavin <=> GMP + Dehydro coenzyme F420-0 (R12648, EC 2.7.8.28). Catalysed by LPPG:FO 2-phospho-L-lactate transferase: cofD.
* Dehydro coenzyme F420-0 <=> Coenzyme F420-0. Coenzyme F420-0 + FMN <=> Dehydro coenzyme F420-0 + Reduced FMN (R12720, EC 1.3.8.17). Catalysed by dehydro coenzyme F420 reductase / coenzyme F420-0:L-glutamate ligase / coenzyme F420-1:gamma-L-glutamate ligase: cofE.
* 2-Oxoglutarate <=> Succinyl-CoA. 2-Oxoglutarate + CoA + NAD+ <=> Succinyl-CoA + CO2 + NADH + H+ (R08549, EC 1.2.1.105). Catalysed by dihydrolipoyl dehydrogenase: lpdA; multifunctional 2-oxoglutarate metabolism enzyme: ABFU82_03435.
* D-Glutamate <=> D-Glutamine. D-Glutamine + H2O <=> D-Glutamate + Ammonia (R01579, EC 3.5.1.2). Catalysed by phosphoribosylformylglycinamidine synthase subunit PurQ / glutaminase: purQ.
* 2-Methylpropanoyl-CoA <=> 2-Methylprop-2-enoyl-CoA. 2-Methylpropanoyl-CoA + Acceptor <=> 2-Methylprop-2-enoyl-CoA + Reduced acceptor (R02661, EC 1.3.8.7). Catalysed by acyl-CoA dehydrogenase: ABFU82_10570.
* 2-Methylprop-2-enoyl-CoA <=> (S)-3-Hydroxyisobutyryl-CoA. 2-Methylprop-2-enoyl-CoA + H2O <=> (S)-3-Hydroxyisobutyryl-CoA (R04224, EC 4.2.1.17). Catalysed by enoyl-CoA hydratase: ABFU82_10850.
* (S)-Methylmalonate semialdehyde <=> Methylmalonate. (S)-Methylmalonate semialdehyde + NAD+ + H2O <=> Methylmalonate + NADH + H+ (R03869, EC 1.2.1.3). Catalysed by aldehyde dehydrogenase (NAD+): ABFU82_13420.
* (S)-Methylmalonate semialdehyde <=> L-3-Aminoisobutanoate. L-3-Aminoisobutanoate + 2-Oxoglutarate <=> (S)-Methylmalonate semialdehyde + L-Glutamate (R04188, EC 2.6.1.22). Catalysed by 4-aminobutyrate aminotransferase / (S)-3-amino-2-methylpropionate transaminase / 5-aminovalerate transaminase: gabT.
* Maleylpyruvate <=> 3-Fumarylpyruvate (R03868, EC 5.2.1.4). Catalysed by maleylpyruvate isomerase: ABFU82_16915.
* L-Phenylalanine <=> 2-Phenylacetamide. L-Phenylalanine + Oxygen <=> 2-Phenylacetamide + CO2 (R00698, EC 1.11.1.21). Catalysed by catalase-peroxidase: katG (ABFU82_10660).
* 4-Coumaryl alcohol <=> p-Hydroxyphenyl lignin (R04007, EC 1.11.1.21). Catalysed by catalase-peroxidase: katG.
* Coniferyl alcohol <=> Guaiacyl lignin (R02596, EC 1.11.1.21). Catalysed by catalase-peroxidase: katG.
* Sinapyl alcohol <=> Syringyl lignin (R03919, EC 1.11.1.21). Catalysed by catalase-peroxidase: katG.
* Itaconate <=> Itaconyl-CoA. ATP + Itaconate + CoA <=> ADP + Orthophosphate + Itaconyl-CoA (R02404, EC 6.2.1.5). Catalysed by succinyl-CoA synthetase alpha subunit: sucD; succinyl-CoA synthetase beta subunit: sucC.
* GDP <=> GTP. GTP + Pyruvate <=> GDP + Phosphoenolpyruvate (R00430, EC 2.7.1.40). Catalysed by pyruvate kinase: pyk.
* Guanine <=> GMP. GMP + Diphosphate <=> Guanine + 5-Phospho-alpha-D-ribose 1-diphosphate (R01229, EC 2.4.2.8). Catalysed by hypoxanthine phosphoribosyltransferase: hpt (ABFU82_23630).
* Xanthine <=> Xanthosine 5'-phosphate. Xanthosine 5'-phosphate + Diphosphate <=> Xanthine + 5-Phospho-alpha-D-ribose 1-diphosphate (R02142, EC 2.4.2.8). Catalysed by hypoxanthine phosphoribosyltransferase: hpt.
* Xanthosine 5'-phosphate <=> Xanthosine. Xanthosine 5'-phosphate + H2O <=> Xanthosine + Orthophosphate (R02719, EC 3.1.3.5). Catalysed by 5'/3'-nucleotidase: ABFU82_12110.
* dGTP <=> dGMP. dGTP + H2O <=> dGMP + Diphosphate (R01855, EC 3.6.1.-). Catalysed by XTP/dITP diphosphohydrolase: rdgB (ABFU82_01380).
